A KEGG organism pathway
Organism: Brachybacterium sp. P6-10-X1 (Prokaryotes > Bacteria > Actinomycetota > Brachybacterium)
Projected from a reference pathway through KEGG orthologs, so not all of it need apply to this organism.
Only part of this genome's gene assignments is listed here.

## Reactions
  L-Aspartate => 4-Phospho-L-aspartate. ATP + L-Aspartate <=> ADP + 4-Phospho-L-aspartate (R00480, EC 2.7.2.4). Catalysed by aspartate kinase: BH708_10850.
  Pyruvate + L-Aspartate 4-semialdehyde => (2S,4S)-4-Hydroxy-2,3,4,5-tetrahydrodipicolinate. L-Aspartate 4-semialdehyde + Pyruvate <=> (2S,4S)-4-Hydroxy-2,3,4,5-tetrahydrodipicolinate + H2O (R10147, EC 4.3.3.7). Catalysed by 4-hydroxy-tetrahydrodipicolinate synthase: BH708_07830, BH708_17955, BH708_18985.
  (2S,4S)-4-Hydroxy-2,3,4,5-tetrahydrodipicolinate => 2,3,4,5-Tetrahydrodipicolinate. 2,3,4,5-Tetrahydrodipicolinate + NAD+ + H2O <=> (2S,4S)-4-Hydroxy-2,3,4,5-tetrahydrodipicolinate + NADH + H+ (R04198, EC 1.17.1.8). Catalysed by 4-hydroxy-tetrahydrodipicolinate reductase: BH708_18955.
  (2S,4S)-4-Hydroxy-2,3,4,5-tetrahydrodipicolinate => 2,3,4,5-Tetrahydrodipicolinate. 2,3,4,5-Tetrahydrodipicolinate + NADP+ + H2O <=> (2S,4S)-4-Hydroxy-2,3,4,5-tetrahydrodipicolinate + NADPH + H+ (R04199, EC 1.17.1.8). Catalysed by 4-hydroxy-tetrahydrodipicolinate reductase: BH708_18955.

## Other genes on the map
  BH708_10845: aspartate-semialdehyde dehydrogenase [K00133; EC 1.2.1.11]

The pathway described above: Monobactam biosynthesis - Brachybacterium sp. P6-10-X1
KEGG pathway brx00261
Class: Metabolism > Biosynthesis of other secondary metabolites

Monobactams are beta-lactam antibiotics containing a monocyclic beta-lactam nucleus, which is structurally different from penicillin and cephalosporin core structures with another fused ring. This diagram shows biosynthesis of nocardicin A, a naturally occurring monobactam, via the pentapeptide formed by condensation of L-4-hydroxyphenylglycine (L-pHPG), L-arginine and L-serine. Other naturally occurring monobactams are also shown but the biosynthetic pathway is not yet fully characterized. Sulfazecin and other 3-aminomonobactamic acid derivatives are derived from serine or threonine, and tabtoxinine-beta-lactam is a phytotoxin. Aztreonam, a synthetic monobactam originally isolated as SQ 26,180 from Chromobacterium violaceum, is the first clinically used monobactam.
